iEcolC_1368 (pascalaldo/bigg_models_data): Aromatic Acid Breakdown
Organism: an organism or community that the file does not name
15 reactions and 16 genes.
The model file names no subsystems; reactions are grouped by the subsystem or pathway that their identifiers have in BiGG, VMH, KEGG or MetaCyc, so a group may be only a fragment of its pathway.

- 5-Carboxy-2-oxohept-3-enedioate → 2-Hydroxyhepta-2-4-dienedioate + CO2 in the cytosol. OPET decarboxylase, encoded by EcolC_3702.
- 3 Nitrotyramine + H2O + O2 → 4 Hydroxy 3 Nitro Phenylacetaldehyde + Hydrogen peroxide + Ammonium in the periplasm. 3 Nitrotyramine oxygen oxidoreductase deaminating flavin containing periplasm, encoded by EcolC_2269.
- 3 4 Dihydroxyphenylacetyl CoA + H2O → 3 4 Dihydroxyphenylacetaldehyde + CoA in the cytosol. Phenylacetyl CoA thioesterase, encoded by EcolC_2259.
- 3 4 Dihydroxyphenylacetaldehyde + H2O + NAD+ → 3-4-Dihydroxyphenylacetate + 2 H+ + NADH in the cytosol. aldehyde dehydrogenase 3 4 dihydroxyphenylacetaldehyde NAD (EC 1.2.1.29, 1.2.1.3, 1.2.1.5), encoded by EcolC_2270.
- 4 Hydroxyphenylacetaldehyde + H2O + NAD+ → 4-Hydroxyphenylacetate + 2 H+ + NADH in the cytosol. aldehyde dehydrogenase 4 hydroxyphenylacetaldehyde NAD (EC 1.2.1.53), encoded by EcolC_2270.
- 3 Hydroxyphenylacetic acid [periplasm] + H+ [periplasm] → 3 Hydroxyphenylacetic acid [cytosol] + H+ [cytosol]. HPA permease, encoded by EcolC_3708.
- 3 Hydroxyphenylacetic acid + H+ + NADH + O2 → 3-4-Dihydroxyphenylacetate + H2O + NAD+ in the cytosol. HPA monooxygenase (EC 1.14.13.3, 1.14.14.9), encoded by EcolC_3711 and EcolC_3710.
- 3 5 Dihydroxyphenylacetyl CoA + H2O → 3 5 Dihydroxyphenylacetic acid + CoA in the cytosol. Phenylacetyl CoA thioesterase, encoded by EcolC_2259.
- H2O + Phenylacetyl-CoA → CoA + Phenylacetic acid in the cytosol. Phenylacetyl CoA thioesterase (EC 3.1.2, 3.1.2.-, 3.1.2.20), encoded by EcolC_2259.
- 4 Hydroxy 3 Nitro Phenylacetaldehyde + H2O + NAD+ → 4 Hydroxy 3 Nitro Phenylacetic acid + 2 H+ + NADH in the cytosol. aldehyde dehydrogenase 4 hydroxy 3 nitrophenylacetaldehyde NAD, encoded by EcolC_2270.
- 3 Hydroxyphenylacetyl CoA + H2O → 3 Hydroxyphenylacetic acid + CoA in the cytosol. Phenylacetyl CoA thioesterase (EC 3.1.2, 3.1.2.20, 3.1.2.23), encoded by EcolC_2259.
- H2O + 4 Hydroxyphenylacetyl CoA → 4-Hydroxyphenylacetate + CoA in the cytosol. Phenylacetyl CoA thioesterase (EC 3.1.2, 3.1.2.20), encoded by EcolC_2259.
- 2 Hydroxyphenylacetyl CoA + H2O → 2 hydroxyphenylacetate + CoA in the cytosol. Phenylacetyl CoA thioesterase, encoded by EcolC_2259.
- H2 + O2 + Phenylacetyl-CoA → 2 3 Dihydroxy 2 3 dihydrophenylacetyl CoA in the cytosol. Phenylacetyl CoA oxygenase/reductase, encoded by (EcolC_2267 and EcolC_2266 and EcolC_2265 and EcolC_2264 and EcolC_2263) or (EcolC_2267 and EcolC_2266 and EcolC_2265 and EcolC_2264).
- Phenylacetic acid [extracellular space] ⇌ Phenylacetic acid [periplasm]. Phenylacetic acid transport via outer membrane porin, encoded by EcolC_3340 or EcolC_2667 or EcolC_2279 or EcolC_1435.